Cardiolipin Biosynthesis CL(i-15:0/a-17:0/i-18:0/21:0) (PW435846)

Organism: Mus musculus
Category: Metabolic
Propagated by homology from PW374910

Summary:
Cardiolipin (CL) is an important component of the inner mitochondrial membrane where it constitutes about 20% of the total lipid composition. It is essential for the optimal function of numerous enzymes that are involved in mitochondrial energy metabolism (Wikipedia). Cardiolipin biosynthesis occurs mainly in the mitochondria, but there also exists an alternative synthesis route for CDP-diacylglycerol that takes place in the endoplasmic reticulum. This second route may supplement this pathway. All membrane-localized enzymes are coloured dark green in the image. First, dihydroxyacetone phosphate (or glycerone phosphate) from glycolysis is used by the cytosolic enzyme glycerol-3-phosphate dehydrogenase [NAD(+)] to synthesize sn-glycerol 3-phosphate. Second, the mitochondrial outer membrane enzyme glycerol-3-phosphate acyltransferase esterifies an acyl-group to the sn-1 position of sn-glycerol 3-phosphate to form 1-acyl-sn-glycerol 3-phosphate (lysophosphatidic acid or LPA). Third, the enzyme 1-acyl-sn-glycerol-3-phosphate acyltransferase converts LPA into phosphatidic acid (PA or 1,2-diacyl-sn-glycerol 3-phosphate) by esterifying an acyl-group to the sn-2 position of the glycerol backbone. PA is then transferred to the inner mitochondrial membrane to continue cardiolipin synthesis. Fourth, magnesium-dependent phosphatidate cytidylyltransferase catalyzes the conversion of PA into CDP-diacylglycerol. Fifth, CDP-diacylglycerol--glycerol-3-phosphate 3-phosphatidyltransferase synthesizes phosphatidylglycerophosphate (PGP). Sixth, phosphatidylglycerophosphatase and protein-tyrosine phosphatase dephosphorylates PGP to form phosphatidylglycerol (PG). Last, cardiolipin synthase catalyzes the synthesis of cardiolipin by transferring a phosphatidyl group from a second CDP-diacylglycerol to PG. It requires a divalent metal cation cofactor.

Reactions among these elements:
1. Dihydroxyacetone phosphate + NADH => Glycerol 3-phosphate + NAD; catalyst: Glycerol-3-phosphate dehydrogenase [NAD(+)], cytoplasmic (Gpd1)
2. Isopentadecanoyl-CoA + Glycerol 3-phosphate => Coenzyme A + LysoPA(i-15:0/0:0); catalyst: Glycerol-3-phosphate acyltransferase

Proteins:
Glycerol-3-phosphate dehydrogenase [NAD(+)], cytoplasmic (Gpd1, P13707); Glycerol-3-phosphate dehydrogenase [NAD(+)], cytoplasmic (Gpd1, Q5DTS5); 1-Acyl-sn-glycerol-3-phosphate acyltransferase epsilon (Agpat5, Q9D1E8); 1-acyl-sn-glycerol-3-phosphate acyltransferase epsilon (Agpat5, Q8CGN6); Phosphatidate cytidylyltransferase 2 (Cds2, Q99L43); Phosphatidate cytidylyltransferase 2 (Cds2, Q6NSU1); CDP-diacylglycerol--glycerol-3-phosphate 3-phosphatidyltransferase, mitochondrial (Pgs1, Q8BHF7); CDP-diacylglycerol--glycerol-3-phosphate 3-phosphatidyltransferase, mitochondrial (Pgs1, Q8R4R7); Phosphatidylglycerophosphatase and protein-tyrosine phosphatase 1 (Ptpmt1, Q66GT5); Phosphatidylglycerophosphatase and protein-tyrosine phosphatase 1 (Ptpmt1, Q9D622); Glycerol-3-phosphate acyltransferase; Cardiolipin synthase

Genes in the diagram:
Gpam, Crls1

Metabolites:
Anteisoheptadecanoyl-CoA; CDP-DG(i-15:0/a-17:0); Coenzyme A; Cytidine monophosphate; Cytidine triphosphate; Dihydroxyacetone phosphate; Glycerol 3-phosphate; Hydrogen Ion; Isopentadecanoyl-CoA; LysoPA(i-15:0/0:0); NAD; NADH; PG(16:0/16:0); Phosphate; Pyrophosphate; Water